A KEGG organism pathway
Organism: Geobacter sp. 60473 (Prokaryotes > Bacteria > Thermodesulfobacteriota > Geobacter)
Projected from a reference pathway through KEGG orthologs, so not all of it need apply to this organism.
Only part of this genome's gene assignments is listed here.

Genes
pnp (GEO60473_10260): polyribonucleotide nucleotidyltransferase [K00962; EC 2.7.7.8]
ruvC (GEO60473_18130): crossover junction endodeoxyribonuclease RuvC [K01159; EC 3.1.21.10]
dnaB (GEO60473_18840): replicative DNA helicase [K02314; EC 5.6.2.3]
dnaG (GEO60473_25050): DNA primase [K02316; EC 2.7.7.101]
polA (GEO60473_00040): DNA polymerase I [K02335; EC 2.7.7.7]
dnaE (GEO60473_08200): DNA polymerase III subunit alpha [K02337; EC 2.7.7.7]
dnaN (GEO60473_29090): DNA polymerase III subunit beta [K02338; EC 2.7.7.7]
holA (GEO60473_07440): DNA polymerase III subunit delta [K02340; EC 2.7.7.7]
holB (GEO60473_07210): DNA polymerase III subunit delta' [K02341; EC 2.7.7.7]
dnaX (GEO60473_29760): DNA polymerase III subunit gamma/tau [K02343; EC 2.7.7.7]
GEO60473_11740: exonuclease SbcCD subunit D [K03547]
ruvB (GEO60473_18110): holliday junction DNA helicase RuvB [K03551; EC 5.6.2.4]
recA (GEO60473_30270): recombination protein RecA [K03553]
recD (GEO60473_09680): exodeoxyribonuclease V alpha subunit [K03581; EC 3.1.11.5]
recB (GEO60473_09670): exodeoxyribonuclease V beta subunit [K03582; EC 3.1.11.5]
recC (GEO60473_09660): exodeoxyribonuclease V gamma subunit [K03583; EC 3.1.11.5]
recO (GEO60473_00340): DNA repair protein RecO (recombination protein O) [K03584]
recF (GEO60473_29100): DNA replication and repair protein RecF [K03629]
recN (GEO60473_15090): DNA repair protein RecN (Recombination protein N) [K03631]
recQ (GEO60473_19880): ATP-dependent DNA helicase RecQ [K03654; EC 5.6.2.4]
recG (GEO60473_15750): ATP-dependent DNA helicase RecG [K03655; EC 5.6.2.4]
GEO60473_28500: UvrD-helicase domain-containing protein [K03657; EC 5.6.2.4]
priA (GEO60473_30100): primosomal protein N' (replication factor Y) (superfamily II helicase) [K04066; EC 5.6.2.4]
recJ (GEO60473_03250): single-stranded-DNA-specific exonuclease [K07462; EC 3.1.-.-]

The pathway described above: Homologous recombination - Geobacter sp. 60473
KEGG pathway gec03440
Class: Genetic Information Processing > Replication and repair

Homologous recombination (HR) is essential for the accurate repair of DNA double-strand breaks (DSBs), potentially lethal lesions. HR takes place in the late S-G2 phase of the cell cycle and involves the generation of a single-stranded region of DNA, followed by strand invasion, formation of a Holliday junction, DNA synthesis using the intact strand as a template, branch migration and resolution. It is investigated that RecA/Rad51 family proteins play a central role. The breast cancer susceptibility protein Brca2 and the RecQ helicase BLM (Bloom syndrome mutated) are tumor suppressors that maintain genome integrity, at least in part, through HR.
